AGORA2 Pseudomonas stutzeri SDM LAC: Glycerophospholipid metabolism (part 1 of 2)
Organism: Pseudomonas stutzeri SDM LAC
169 reactions and 22 genes.
Reactions are grouped by the subsystem they have in other AGORA2 strains.

1. 14-methyl-hexa-decanoyl-ACP[acyl-carrier-protein] transferase (AIHPDCOATA), EC 2.3.1.180
   14-methyl-hexa-decanoyl-ACP + CoA ⇌ acyl carrier protein + fa12coa,Anteiso-C17:0 CoA Anteisoheptadecanoyl-CoA  (cytoplasm)
   Genes: PSTU_RS0118360

2. 2-methylbutanoyl-CoA[acyl-carrier-protein] transferase (2MBCOATA), EC 2.3.1.180
   2-methylbutanoyl-CoA(4-) + acyl carrier protein ⇌ 2-methylbutanoyl-ACP,2-methylbutyryl-ACP + CoA  (cytoplasm)
   Genes: PSTU_RS0118360

3. 12-methyl-tetra-decanoyl-ACP[acyl-carrier-protein] transferase (AIPDCOATA), EC 2.3.1.180
   12-methyl-tetra-decanoyl-ACP + CoA ⇌ acyl carrier protein + fa4coa,Anteiso-C15:0 CoA Anteisopentadecanoyl-CoA  (cytoplasm)
   Genes: PSTU_RS0118360

4. 2-methylpropionyl-CoA[acyl-carrier-protein] transferase (IBCOATA), EC 2.3.1.180
   acyl carrier protein + isobutyryl-CoA(4-) ⇌ 2-methylpropionyl-ACP,isobutyryl-ACP + CoA  (cytoplasm)
   Genes: PSTU_RS0118360

5. 14-methyl-pentadecanoyl-ACP[acyl-carrier-protein] transferase (IHDCOATA), EC 2.3.1.180
   14-methyl-pentadecanoyl-ACP + CoA ⇌ acyl carrier protein + fa6coa,Iso-C16:0 CoA Isohexadecanoyl-CoA  (cytoplasm)
   Genes: PSTU_RS0118360

6. 15-methyl-hexa-decanoyl-ACP[acyl-carrier-protein] transferase (IHPDCOATA), EC 2.3.1.180
   15-methyl-hexa-decanoyl-ACP + CoA ⇌ acyl carrier protein + fa11coa, Iso-C17:0 CoA Isoheptadecanoyl-CoA  (cytoplasm)
   Genes: PSTU_RS0118360

7. 13-methyl-tetra-decanoyl-ACP[acyl-carrier-protein] transferase (IPDCOATA), EC 2.3.1.180
   13-methyl-tetra-decanoyl-ACP + CoA ⇌ acyl carrier protein + fa3coa,Iso-C15:0 CoA Isopentadecanoyl-CoA  (cytoplasm)
   Genes: PSTU_RS0118360

8. 12-methyl-tridecanoyl-ACP[acyl-carrier-protein] transferase (ITDCOATA), EC 2.3.1.180
   12-methyl-tridecanoyl-ACP + CoA ⇌ acyl carrier protein + fa1coa,Iso-C14:0 CoA Isotetradecanoyl-CoA  (cytoplasm)
   Genes: PSTU_RS0118360

9. 3-methylbutanoyl-CoA[acyl-carrier-protein] transferase (IVCOATA), EC 2.3.1.180
   acyl carrier protein + Isovaleryl-CoA ⇌ 3-methylbutanoyl-ACP,isovaleryl-ACP + CoA  (cytoplasm)
   Genes: PSTU_RS0118360

10. hexadecanoyl-ACP[acyl-carrier-protein] transferase (PMTCOATA), EC 2.3.1.180
   CoA + Palmitoyl-ACP (n-C16:0ACP) ⇌ acyl carrier protein + Palmitoyl-CoA (n-C16:0CoA)  (cytoplasm)
   Genes: PSTU_RS0118360

11. stearyl-ACP[acyl-carrier-protein] transferase (STCOATA), EC 2.3.1.180
   CoA + Octadecanoyl-ACP (n-C18:0ACP) ⇌ acyl carrier protein + Stearoyl-CoA (n-C18:0CoA)  (cytoplasm)
   Genes: PSTU_RS0118360

12. tetradecanoyl-ACP[acyl-carrier-protein] transferase (TDCOATA), EC 2.3.1.180
   CoA + Myristoyl-ACP (n-C14:0ACP) ⇌ acyl carrier protein + Tetradecanoyl-CoA (n-C14:0CoA)  (cytoplasm)
   Genes: PSTU_RS0118360

13. myristoyl-1-acylglycerol-3-phosphate O-acyltransferase (ACOAAGPAT140), EC 2.3.1.51
   1-tetradecanoyl-sn-glycerol 3-phosphate + Tetradecanoyl-CoA (n-C14:0CoA) → CoA + 1,2-ditetradecanoyl-sn-glycerol 3-phosphate  (cytoplasm)
   Genes: PSTU_RS0113175

14. CDP-diacylglycerol synthetase (n-C14:0) (DASYN140), EC 2.7.7.41
   CTP + H+ + 1,2-ditetradecanoyl-sn-glycerol 3-phosphate → CDP-1,2-ditetradecanoylglycerol + Diphosphate  (cytoplasm)
   Genes: PSTU_RS0117865

15. Phosphatidylglycerol synthase (n-C14:0) (PGSA140), EC 2.7.8.5
   CDP-1,2-ditetradecanoylglycerol + Glycerol 3-phosphate → CMP + H+ + Phosphatidylglycerophosphate (ditetradecanoyl, n-C14:0)  (cytoplasm)
   Genes: PSTU_RS0100385

16. phosphatidylglycerol phosphate phosphatase (n-C14:0) (PGPP140), EC 3.1.3.27
   H2O + Phosphatidylglycerophosphate (ditetradecanoyl, n-C14:0) → Phosphatidylglycerol (ditetradecanoyl, n-C14:0) + phosphate  (cytoplasm)
   Genes: PSTU_RS0105655

17. myristoyl-cardiolipin synthase (CLPNS140), EC 2.7.8.-
   2 Phosphatidylglycerol (ditetradecanoyl, n-C14:0) ⇌ cardiolipin (tetratetradecanoyl, n-C14:0) + Glycerol  (cytoplasm)
   Genes: PSTU_RS0116675 or PSTU_RS0100735 or PSTU_RS0111740 or PSTU_RS0114075

18. palmitoyl-cardiolipin synthase (CLPNS160), EC 2.7.8.-
   2 Phosphatidylglycerol (dihexadecanoyl, n-C16:0) ⇌ cardiolipin (tetrahexadecanoyl, n-C16:0) + Glycerol  (cytoplasm)
   Genes: PSTU_RS0116675 or PSTU_RS0100735 or PSTU_RS0111740 or PSTU_RS0114075

19. stearoyl-cardiolipin synthase (CLPNS180), EC 2.7.8.-
   2 Phosphatidylglycerol (dioctadecanoyl, n-C18:0) ⇌ cardiolipin (tetraoctadecanoyl, n-C18:0) + Glycerol  (cytoplasm)
   Genes: PSTU_RS0116675 or PSTU_RS0114075 or PSTU_RS0111740 or PSTU_RS0100735

20. anteisopentadecanoyl-cardiolipin synthase (CLPNSAI15), EC 2.7.8.-
   2 Phosphatidylglycerol (12-methyl-tetradecanoyl, anteiso-C15) ⇌ cardiolipin (12-methyl-tetradecanoyl, anteiso-C15) + Glycerol  (cytoplasm)
   Genes: PSTU_RS0116675 or PSTU_RS0100735 or PSTU_RS0114075 or PSTU_RS0111740

21. anteisoheptadecanoyl-cardiolipin synthase (CLPNSAI17), EC 2.7.8.-
   2 Phosphatidylglycerol (14-methyl-hexadecanoyl, anteiso-C17) ⇌ cardiolipin (14-methyl-hexadecanoyl, anteiso-C17) + Glycerol  (cytoplasm)
   Genes: PSTU_RS0114075 or PSTU_RS0111740 or PSTU_RS0100735 or PSTU_RS0116675

22. isotetradecanoyl-cardiolipin synthase (CLPNSI14), EC 2.7.8.-
   2 Phosphatidylglycerol (12-methyltridecanoyl, iso-C14) ⇌ cardiolipin (12-methyl-tridecanoyl, iso-C14) + Glycerol  (cytoplasm)
   Genes: PSTU_RS0100735 or PSTU_RS0114075 or PSTU_RS0111740 or PSTU_RS0116675

23. isopentadecanoyl-cardiolipin synthase (CLPNSI15), EC 2.7.8.-
   2 Phosphatidylglycerol (13-methyltetradecanoyl, iso-C15) ⇌ cardiolipin (13-methyl-tetradecanoyl, iso-C15) + Glycerol  (cytoplasm)
   Genes: PSTU_RS0116675 or PSTU_RS0114075 or PSTU_RS0111740 or PSTU_RS0100735

24. isohexadecanoyl-cardiolipin synthase (CLPNSI16), EC 2.7.8.-
   2 Phosphatidylglycerol (14-methylpentadecanoyl, iso-C16) ⇌ cardiolipin (14-methyl-pentadecanoyl, iso-C16) + Glycerol  (cytoplasm)
   Genes: PSTU_RS0116675 or PSTU_RS0111740 or PSTU_RS0114075 or PSTU_RS0100735

25. isoheptadecanoyl-cardiolipin synthase (CLPNSI17), EC 2.7.8.-
   2 Phosphatidylglycerol (15-methyl-hexadecanoyl, iso-C17) ⇌ cardiolipin (15-methyl-hexadecanoyl, iso-C17) + Glycerol  (cytoplasm)
   Genes: PSTU_RS0111740 or PSTU_RS0114075 or PSTU_RS0100735 or PSTU_RS0116675

26. Glycerol Kinase (GLYK), EC 2.7.1.30
   ATP + Glycerol → ADP + Glycerol 3-phosphate + H+  (cytoplasm)
   Genes: PSTU_RS0110460

27. glycerol-3-phosphate acyltransferase (C12:0) (G3PAT120), EC 2.3.1.15
   Dodecanoyl-ACP (n-C12:0ACP) + Glycerol 3-phosphate → 1-acyl-sn-glycerol 3-phosphate(2-) + acyl carrier protein  (cytoplasm)
   Genes: PSTU_RS20545 or (PSTU_RS0118355 and PSTU_RS0115775)

28. 1-tetradecanoyl-sn-glycerol 3-phosphate O-acyltransferase (n-C12:0) (AGPAT120), EC 2.3.1.51
   1-acyl-sn-glycerol 3-phosphate(2-) + Dodecanoyl-ACP (n-C12:0ACP) → acyl carrier protein + 1,2-didodecanoyl-sn-glycerol 3-phosphate  (cytoplasm)
   Genes: PSTU_RS0113175

29. CDP-diacylglycerol synthetase (n-C12:0) (DASYN120), EC 2.7.7.41
   CTP + H+ + 1,2-didodecanoyl-sn-glycerol 3-phosphate → CDP-1,2-didodecanoylglycerol + Diphosphate  (cytoplasm)
   Genes: PSTU_RS0117865

30. Phosphatidylglycerol synthase (n-C12:0) (PGSA120), EC 2.7.8.5
   CDP-1,2-didodecanoylglycerol + Glycerol 3-phosphate → CMP + H+ + Phosphatidylglycerophosphate (didodecanoyl, n-C12:0)  (cytoplasm)
   Genes: PSTU_RS0100385

31. phosphatidylglycerol phosphate phosphatase (n-C14:0) (PGPP120), EC 3.1.3.27
   H2O + Phosphatidylglycerophosphate (didodecanoyl, n-C12:0) → Phosphatidylglycerol (didodecanoyl, n-C12:0) + phosphate  (cytoplasm)
   Genes: PSTU_RS0105655

32. Phosphatidylserine syntase (n-C12:0) (PSSA120), EC 2.7.8.8
   CDP-1,2-didodecanoylglycerol + L-serine → CMP + H+ + phosphatidylserine (didodecanoyl, n-C12:0)  (cytoplasm)
   Genes: PSTU_RS0119495

33. Phosphatidylserine decarboxylase (n-C12:0) (PSD120), EC 4.1.1.65
   H+ + phosphatidylserine (didodecanoyl, n-C12:0) → CO2 + phosphatidylethanolamine (didodecanoyl, n-C12:0)  (cytoplasm)
   Genes: PSTU_RS0105365

34. Lysophospholipase L1 (2-acylglycerophosphotidate, n-C12:0) (LPLIPAL1A120), EC 3.1.1.5
   1-acyl-sn-glycerol 3-phosphate(2-) + H2O → laurate + Glycerol 3-phosphate + H+  (cytoplasm)
   Genes: PSTU_RS0109600

35. glycerol-3-phosphate acyltransferase (C14:0) (G3PAT140), EC 2.3.1.15
   Glycerol 3-phosphate + Myristoyl-ACP (n-C14:0ACP) → 1-tetradecanoyl-sn-glycerol 3-phosphate + acyl carrier protein  (cytoplasm)
   Genes: PSTU_RS20545 or (PSTU_RS0118355 and PSTU_RS0115775)

36. 1-tetradecanoyl-sn-glycerol 3-phosphate O-acyltransferase (n-C14:0) (AGPAT140), EC 2.3.1.51
   1-tetradecanoyl-sn-glycerol 3-phosphate + Myristoyl-ACP (n-C14:0ACP) → acyl carrier protein + 1,2-ditetradecanoyl-sn-glycerol 3-phosphate  (cytoplasm)
   Genes: PSTU_RS0113175

37. Lysophospholipase L1 (2-acylglycerophosphotidate, n-C14:0) (LPLIPAL1A140), EC 3.1.1.5
   1-tetradecanoyl-sn-glycerol 3-phosphate + H2O → Glycerol 3-phosphate + H+ + tetradecanoate (n-C14:0)  (cytoplasm)
   Genes: PSTU_RS0109600

38. glycerol-3-phosphate acyltransferase (C14:1) (G3PAT141), EC 2.3.1.15
   Glycerol 3-phosphate + cis-tetradec-7-enoyl-[acyl-carrier protein] (n-C14:1) → 1-tetradec-7-enoyl-sn-glycerol 3-phosphate + acyl carrier protein  (cytoplasm)
   Genes: PSTU_RS20545 or (PSTU_RS0118355 and PSTU_RS0115775)

39. 1-tetradec-7-enoyl-sn-glycerol 3-phosphate O-acyltransferase (n-C14:1) (AGPAT141), EC 2.3.1.51
   1-tetradec-7-enoyl-sn-glycerol 3-phosphate + cis-tetradec-7-enoyl-[acyl-carrier protein] (n-C14:1) → acyl carrier protein + 1,2-ditetradec-7-enoyl-sn-glycerol 3-phosphate  (cytoplasm)
   Genes: PSTU_RS0113175

40. CDP-diacylglycerol synthetase (n-C14:1) (DASYN141), EC 2.7.7.41
   CTP + H+ + 1,2-ditetradec-7-enoyl-sn-glycerol 3-phosphate → CDP-1,2-ditetradec-7-enoylglycerol + Diphosphate  (cytoplasm)
   Genes: PSTU_RS0117865

41. Phosphatidylglycerol synthase (n-C14:1) (PGSA141), EC 2.7.8.5
   CDP-1,2-ditetradec-7-enoylglycerol + Glycerol 3-phosphate → CMP + H+ + Phosphatidylglycerophosphate (ditetradec-7-enoyl, n-C14:1)  (cytoplasm)
   Genes: PSTU_RS0100385

42. phosphatidylglycerol phosphate phosphatase (n-C14:1) (PGPP141), EC 3.1.3.27
   H2O + Phosphatidylglycerophosphate (ditetradec-7-enoyl, n-C14:1) → Phosphatidylglycerol (ditetradec-7-enoyl, n-C14:1) + phosphate  (cytoplasm)
   Genes: PSTU_RS0105655

43. Phosphatidylserine syntase (n-C14:1) (PSSA141), EC 2.7.8.8
   CDP-1,2-ditetradec-7-enoylglycerol + L-serine → CMP + H+ + phosphatidylserine (ditetradec-7-enoyl, n-C14:1)  (cytoplasm)
   Genes: PSTU_RS0119495

44. Phosphatidylserine decarboxylase (n-C14:1) (PSD141), EC 4.1.1.65
   H+ + phosphatidylserine (ditetradec-7-enoyl, n-C14:1) → CO2 + phosphatidylethanolamine (ditetradec-7-enoyl, n-C14:1)  (cytoplasm)
   Genes: PSTU_RS0105365

45. Lysophospholipase L1 (2-acylglycerophosphotidate, n-C14:1) (LPLIPAL1A141), EC 3.1.1.5
   1-tetradec-7-enoyl-sn-glycerol 3-phosphate + H2O → Glycerol 3-phosphate + H+ + tetradecenoate (n-C14:1)  (cytoplasm)
   Genes: PSTU_RS0109600

46. glycerol-3-phosphate acyltransferase (C16:0) (G3PAT160), EC 2.3.1.15
   Glycerol 3-phosphate + Palmitoyl-ACP (n-C16:0ACP) → 1-hexadecanoyl-sn-glycerol 3-phosphate + acyl carrier protein  (cytoplasm)
   Genes: PSTU_RS20545 or (PSTU_RS0118355 and PSTU_RS0115775)

47. palmitoyl-1-acylglycerol-3-phosphate O-acyltransferase (ACOAAGPAT160), EC 2.3.1.51
   1-hexadecanoyl-sn-glycerol 3-phosphate + Palmitoyl-CoA (n-C16:0CoA) → CoA + 1,2-dihexadecanoyl-sn-glycerol 3-phosphate  (cytoplasm)
   Genes: PSTU_RS0113175

48. CDP-diacylglycerol synthetase (n-C16:0) (DASYN160), EC 2.7.7.41
   CTP + H+ + 1,2-dihexadecanoyl-sn-glycerol 3-phosphate → CDP-1,2-dihexadecanoylglycerol + Diphosphate  (cytoplasm)
   Genes: PSTU_RS0117865

49. Phosphatidylglycerol synthase (n-C16:0) (PGSA160), EC 2.7.8.5
   CDP-1,2-dihexadecanoylglycerol + Glycerol 3-phosphate → CMP + H+ + Phosphatidylglycerophosphate (dihexadecanoyl, n-C16:0)  (cytoplasm)
   Genes: PSTU_RS0100385

50. phosphatidylglycerol phosphate phosphatase (n-C16:0) (PGPP160), EC 3.1.3.27
   H2O + Phosphatidylglycerophosphate (dihexadecanoyl, n-C16:0) → Phosphatidylglycerol (dihexadecanoyl, n-C16:0) + phosphate  (cytoplasm)
   Genes: PSTU_RS0105655

51. Phosphatidylserine syntase (n-C16:0) (PSSA160), EC 2.7.8.8
   CDP-1,2-dihexadecanoylglycerol + L-serine → CMP + H+ + phosphatidylserine (dihexadecanoyl, n-C16:0)  (cytoplasm)
   Genes: PSTU_RS0119495

52. Phosphatidylserine decarboxylase (n-C16:0) (PSD160), EC 4.1.1.65
   H+ + phosphatidylserine (dihexadecanoyl, n-C16:0) → CO2 + phosphatidylethanolamine (dihexadecanoyl, n-C16:0)  (cytoplasm)
   Genes: PSTU_RS0105365

53. 1-hexadecanoyl-sn-glycerol 3-phosphate O-acyltransferase (n-C16:0) (AGPAT160), EC 2.3.1.51
   1-hexadecanoyl-sn-glycerol 3-phosphate + Palmitoyl-ACP (n-C16:0ACP) → acyl carrier protein + 1,2-dihexadecanoyl-sn-glycerol 3-phosphate  (cytoplasm)
   Genes: PSTU_RS0113175

54. Lysophospholipase L1 (2-acylglycerophosphotidate, n-C16:0) (LPLIPAL1A160), EC 3.1.1.5
   1-hexadecanoyl-sn-glycerol 3-phosphate + H2O → Glycerol 3-phosphate + H+ + Hexadecanoate (n-C16:0)  (cytoplasm)
   Genes: PSTU_RS0109600

55. glycerol-3-phosphate acyltransferase (C16:1) (G3PAT161), EC 2.3.1.15
   Glycerol 3-phosphate + cis-hexadec-9-enoyl-[acyl-carrier protein] (n-C16:1) → 1-hexadec-9-enoyl-sn-glycerol 3-phosphate + acyl carrier protein  (cytoplasm)
   Genes: PSTU_RS20545 or (PSTU_RS0115775 and PSTU_RS0118355)

56. 1-hexadec-7-enoyl-sn-glycerol 3-phosphate O-acyltransferase (n-C16:1) (AGPAT161), EC 2.3.1.51
   1-hexadec-9-enoyl-sn-glycerol 3-phosphate + cis-hexadec-9-enoyl-[acyl-carrier protein] (n-C16:1) → acyl carrier protein + 1,2-dihexadec-9-enoyl-sn-glycerol 3-phosphate  (cytoplasm)
   Genes: PSTU_RS0113175

57. CDP-diacylglycerol synthetase (n-C16:1) (DASYN161), EC 2.7.7.41
   CTP + H+ + 1,2-dihexadec-9-enoyl-sn-glycerol 3-phosphate → CDP-1,2-dihexadec-9-enoylglycerol + Diphosphate  (cytoplasm)
   Genes: PSTU_RS0117865

58. Phosphatidylglycerol synthase (n-C16:1) (PGSA161), EC 2.7.8.5
   CDP-1,2-dihexadec-9-enoylglycerol + Glycerol 3-phosphate → CMP + H+ + Phosphatidylglycerophosphate (dihexadec-9-enoyl, n-C16:1)  (cytoplasm)
   Genes: PSTU_RS0100385

59. phosphatidylglycerol phosphate phosphatase (n-C16:1) (PGPP161), EC 3.1.3.27
   H2O + Phosphatidylglycerophosphate (dihexadec-9-enoyl, n-C16:1) → Phosphatidylglycerol (dihexadec-9-enoyl, n-C16:1) + phosphate  (cytoplasm)
   Genes: PSTU_RS0105655

60. Phosphatidylserine syntase (n-C16:1) (PSSA161), EC 2.7.8.8
   CDP-1,2-dihexadec-9-enoylglycerol + L-serine → CMP + H+ + phosphatidylserine (dihexadec-9-enoyl, n-C16:1)  (cytoplasm)
   Genes: PSTU_RS0119495

61. Phosphatidylserine decarboxylase (n-C16:1) (PSD161), EC 4.1.1.65
   H+ + phosphatidylserine (dihexadec-9-enoyl, n-C16:1) → CO2 + phosphatidylethanolamine (dihexadec-9enoyl, n-C16:1)  (cytoplasm)
   Genes: PSTU_RS0105365

62. Lysophospholipase L1 (2-acylglycerophosphotidate, n-C16:1) (LPLIPAL1A161), EC 3.1.1.5
   1-hexadec-9-enoyl-sn-glycerol 3-phosphate + H2O → Glycerol 3-phosphate + H+ + Hexadecenoate (n-C16:1)  (cytoplasm)
   Genes: PSTU_RS0109600

63. glycerol-3-phosphate acyltransferase (C18:0) (G3PAT180), EC 2.3.1.15
   Glycerol 3-phosphate + Octadecanoyl-ACP (n-C18:0ACP) → 1-octadecanoyl-sn-glycerol 3-phosphate + acyl carrier protein  (cytoplasm)
   Genes: PSTU_RS20545 or (PSTU_RS0118355 and PSTU_RS0115775)

64. stearoyl-1-acylglycerol-3-phosphate O-acyltransferase (ACOAAGPAT180), EC 2.3.1.51
   1-octadecanoyl-sn-glycerol 3-phosphate + Stearoyl-CoA (n-C18:0CoA) → CoA + 1,2-dioctadecanoyl-sn-glycerol 3-phosphate  (cytoplasm)
   Genes: PSTU_RS0113175

65. CDP-diacylglycerol synthetase (n-C18:0) (DASYN180), EC 2.7.7.41
   CTP + H+ + 1,2-dioctadecanoyl-sn-glycerol 3-phosphate → CDP-1,2-dioctadecanoylglycerol + Diphosphate  (cytoplasm)
   Genes: PSTU_RS0117865

66. Phosphatidylglycerol synthase (n-C18:0) (PGSA180), EC 2.7.8.5
   CDP-1,2-dioctadecanoylglycerol + Glycerol 3-phosphate → CMP + H+ + Phosphatidylglycerophosphate (dioctadecanoyl, n-C18:0)  (cytoplasm)
   Genes: PSTU_RS0100385

67. phosphatidylglycerol phosphate phosphatase (n-C18:0) (PGPP180), EC 3.1.3.27
   H2O + Phosphatidylglycerophosphate (dioctadecanoyl, n-C18:0) → Phosphatidylglycerol (dioctadecanoyl, n-C18:0) + phosphate  (cytoplasm)
   Genes: PSTU_RS0105655

68. Phosphatidylserine syntase (n-C18:0) (PSSA180), EC 2.7.8.8
   CDP-1,2-dioctadecanoylglycerol + L-serine → CMP + H+ + phosphatidylserine (dioctadecanoyl, n-C18:0)  (cytoplasm)
   Genes: PSTU_RS0119495

69. Phosphatidylserine decarboxylase (n-C18:0) (PSD180), EC 4.1.1.65
   H+ + phosphatidylserine (dioctadecanoyl, n-C18:0) → CO2 + phosphatidylethanolamine (dioctadecanoyl, n-C18:0)  (cytoplasm)
   Genes: PSTU_RS0105365

70. 1-octadecanoyl-sn-glycerol 3-phosphate O-acyltransferase (n-C18:0) (AGPAT180), EC 2.3.1.51
   1-octadecanoyl-sn-glycerol 3-phosphate + Octadecanoyl-ACP (n-C18:0ACP) → acyl carrier protein + 1,2-dioctadecanoyl-sn-glycerol 3-phosphate  (cytoplasm)
   Genes: PSTU_RS0113175

71. Lysophospholipase L1 (2-acylglycerophosphotidate, n-C18:0) (LPLIPAL1A180), EC 3.1.1.5
   1-octadecanoyl-sn-glycerol 3-phosphate + H2O → Glycerol 3-phosphate + H+ + octadecanoate (n-C18:0)  (cytoplasm)
   Genes: PSTU_RS0109600

72. glycerol-3-phosphate acyltransferase (C18:1) (G3PAT181), EC 2.3.1.15
   Glycerol 3-phosphate + cis-octadec-11-enoyl-[acyl-carrier protein] (n-C18:1) → 1-octadec-11-enoyl-sn-glycerol 3-phosphate + acyl carrier protein  (cytoplasm)
   Genes: PSTU_RS20545 or (PSTU_RS0115775 and PSTU_RS0118355)

73. 1-octadec-7-enoyl-sn-glycerol 3-phosphate O-acyltransferase (n-C18:1) (AGPAT181), EC 2.3.1.51
   1-octadec-11-enoyl-sn-glycerol 3-phosphate + cis-octadec-11-enoyl-[acyl-carrier protein] (n-C18:1) → acyl carrier protein + 1,2-dioctadec-11-enoyl-sn-glycerol 3-phosphate  (cytoplasm)
   Genes: PSTU_RS0113175

74. CDP-diacylglycerol synthetase (n-C18:1) (DASYN181), EC 2.7.7.41
   CTP + H+ + 1,2-dioctadec-11-enoyl-sn-glycerol 3-phosphate → CDP-1,2-dioctadec-11-enoylglycerol + Diphosphate  (cytoplasm)
   Genes: PSTU_RS0117865

75. Phosphatidylglycerol synthase (n-C18:1) (PGSA181), EC 2.7.8.5
   CDP-1,2-dioctadec-11-enoylglycerol + Glycerol 3-phosphate → CMP + H+ + Phosphatidylglycerophosphate (dioctadec-11-enoyl, n-C18:1)  (cytoplasm)
   Genes: PSTU_RS0100385

76. phosphatidylglycerol phosphate phosphatase (n-C18:1) (PGPP181), EC 3.1.3.27
   H2O + Phosphatidylglycerophosphate (dioctadec-11-enoyl, n-C18:1) → Phosphatidylglycerol (dioctadec-11-enoyl, n-C18:1) + phosphate  (cytoplasm)
   Genes: PSTU_RS0105655

77. Phosphatidylserine syntase (n-C18:1) (PSSA181), EC 2.7.8.8
   CDP-1,2-dioctadec-11-enoylglycerol + L-serine → CMP + H+ + phosphatidylserine (dioctadec-11-enoyl, n-C18:1)  (cytoplasm)
   Genes: PSTU_RS0119495

78. Phosphatidylserine decarboxylase (n-C18:1) (PSD181), EC 4.1.1.65
   H+ + phosphatidylserine (dioctadec-11-enoyl, n-C18:1) → CO2 + phosphatidylethanolamine (dioctadec-11-enoyl, n-C18:1)  (cytoplasm)
   Genes: PSTU_RS0105365

79. Lysophospholipase L1 (2-acylglycerophosphotidate, n-C18:1) (LPLIPAL1A181), EC 3.1.1.5
   1-octadec-11-enoyl-sn-glycerol 3-phosphate + H2O → Glycerol 3-phosphate + H+ + octadecenoate (n-C18:1)  (cytoplasm)
   Genes: PSTU_RS0109600

80. anteisopentadecanoyl-glycerol-3-phosphate O-acyltransferase (G3PATAI15), EC 2.3.1.15
   fa4coa,Anteiso-C15:0 CoA Anteisopentadecanoyl-CoA + Glycerol 3-phosphate + H+ → 1-anteisopentadecanoyl-sn-glycerol 3-phosphate (12-methyl-tetradecanoyl, anteiso-C15) + CoA  (cytoplasm)
   Genes: PSTU_RS20545 or (PSTU_RS0118355 and PSTU_RS0115775)

81. anteisopentadecanoyl-1-acylglycerol-3-phosphate O-acyltransferase (ACOAAGPATAI15), EC 2.3.1.51
   1-anteisopentadecanoyl-sn-glycerol 3-phosphate (12-methyl-tetradecanoyl, anteiso-C15) + fa4coa,Anteiso-C15:0 CoA Anteisopentadecanoyl-CoA → CoA + H+ + 1,2-dianteisopentadecanoyl-sn-glycerol 3-phosphate (12-methyl-tetradecanoyl, anteiso-C15)  (cytoplasm)
   Genes: PSTU_RS0113175

82. anteisopentadecanoyl-phosphatidate cytidylyltransferase (DASYNAI15), EC 2.7.7.41
   CTP + H+ + 1,2-dianteisopentadecanoyl-sn-glycerol 3-phosphate (12-methyl-tetradecanoyl, anteiso-C15) → CDP-1,2-dianteisopentadecanoylglycerol (12-methyl-tetradecanoyl, anteiso-C15) + Diphosphate  (cytoplasm)
   Genes: PSTU_RS0117865

83. anteisopentadecanoyl-CDPdiacylglycerolsn-glycerol-3-phosphate 3-phosphatidyltransferase (PGSAAI15), EC 2.7.8.5
   CDP-1,2-dianteisopentadecanoylglycerol (12-methyl-tetradecanoyl, anteiso-C15) + Glycerol 3-phosphate → CMP + H+ + Phosphatidylglycerophosphate (12-methyl-tetradecanoyl, anteiso-C15)  (cytoplasm)
   Genes: PSTU_RS0100385

84. anteisopentadecanoyl-Phosphatidylglycerophosphate phosphohydrolase (PGPPAI15), EC 3.1.3.27
   H2O + Phosphatidylglycerophosphate (12-methyl-tetradecanoyl, anteiso-C15) → Phosphatidylglycerol (12-methyl-tetradecanoyl, anteiso-C15) + phosphate  (cytoplasm)
   Genes: PSTU_RS0105655

85. anteisopentadecanoyl-CDPdiacylglycerol-serine O-phosphatidyltransferase (PSSAAI15), EC 2.7.8.8
   CDP-1,2-dianteisopentadecanoylglycerol (12-methyl-tetradecanoyl, anteiso-C15) + L-serine → CMP + H+ + Phosphatidylserine (12-methyl-tetradecanoyl, anteiso-C15)  (cytoplasm)
   Genes: PSTU_RS0119495

86. anteisopentadecanoyl-phosphatidylserine decarboxylase (PSDAI15), EC 4.1.1.65
   H+ + Phosphatidylserine (12-methyl-tetradecanoyl, anteiso-C15) → CO2 + Phosphatidylethanolamine (12-methyl-tetradecanoyl, anteiso-C15)  (cytoplasm)
   Genes: PSTU_RS0105365

87. anteisoheptadecanoyl-glycerol-3-phosphate O-acyltransferase (G3PATAI17), EC 2.3.1.15
   fa12coa,Anteiso-C17:0 CoA Anteisoheptadecanoyl-CoA + Glycerol 3-phosphate → 1-anteisoheptadecanoyl-sn-glycerol 3-phosphate (14-methyl-hexadecanoyl, anteiso-C17) + CoA  (cytoplasm)
   Genes: PSTU_RS20545 or (PSTU_RS0118355 and PSTU_RS0115775)